One subsystem of MGYG000317366.gff (ParkinsonLab/ChickenGIT_modeling), a genome-scale metabolic model of an organism or community that the file does not name: 9 reactions and 4 genes.

reaction | equation | compartment | EC | gene rule | PMID
D-Fructose-1,6-bisphosphate 1-phosphohydrolase | H2O + D-fructose-1,6-bisphosphate → Phosphate + D-fructose-6-phosphate | cytosol | 3.1.3.11 | MGYG000317366_2_43124_45031 | -
D-fructose-1,6-bisphosphate D-glyceraldehyde-3-phosphate-lyase (glycerone-phosphate-forming) | D-fructose-1,6-bisphosphate ⇌ Glycerone-phosphate + Glyceraldehyde3-phosphate | cytosol | 4.1.2.13, 4.1.2.7 | MGYG000317366_2_139637_138717 | -
D-glyceraldehyde-3-phosphate aldose-ketose-isomerase | Glyceraldehyde3-phosphate ⇌ Glycerone-phosphate | cytosol | 5.3.1.1 | MGYG000317366_31_2024_2767 | -
Sedoheptulose 1,7-bisphosphate D-glyceraldehyde-3-phosphate-lyase | Sedoheptulose 1,7-bisphosphate ⇌ Glycerone-phosphate + D-Erythrose4-phosphate | cytosol | 4.1.2.13, 4.1.2.7 | MGYG000317366_2_139637_138717 | -
D-Fructose 1-phosphate D-glyceraldehyde-3-phosphate-lyase | D-fructose-1-phosphate ⇌ Glycerone-phosphate + D-Glyceraldehyde | cytosol | 4.1.2.13, 4.1.2.7 | MGYG000317366_2_139637_138717 | -
beta-D-fructose-1,6-bisphosphate D-glyceraldehyde-3-phosphate-lyase (glycerone-phosphate-forming) | 1,6-di-O-phosphonato-beta-D-fructofuranose ⇌ Glycerone-phosphate + Glyceraldehyde3-phosphate | cytosol | 4.1.2.13, 4.1.2.7 | MGYG000317366_2_139637_138717 | -
ATP:3-phospho-D-glycerate 1-phosphotransferase | ATP + 3-Phosphoglycerate ⇌ ADP + 1,3-Bisphospho-D-glycerate | cytosol | 2.7.2.3 | MGYG000317366_31_627_1868 | -
beta-D-Fructose 1,6-bisphosphate 1-phosphohydrolase | H2O + 1,6-di-O-phosphonato-beta-D-fructofuranose → Phosphate + 6-O-phosphonato-beta-D-fructofuranose | cytosol | 3.1.3.11 | MGYG000317366_2_43124_45031 | -
Fructose-bisphosphatase | H2O + 1,6-di-O-phosphonato-beta-D-fructofuranose → Phosphate + D-fructose-6-phosphate | cytosol | 3.1.3.11 | MGYG000317366_2_43124_45031 | -

Subsystem: Calvin-Benson-Bassham cycle